A KEGG organism pathway
Organism: Acinetobacter sp. Tol 5 (Prokaryotes > Bacteria > other Gammaproteobacteria > Acinetobacter)
The steps and any description are KEGG's general ones. This genome's genes are matched to them by orthology.

[Reaction sequence 1 (genes listed for only part of it)]
(1) L-Glutamate => 4-Aminobutanoate. Reaction R00261. No gene is listed for this step.
(2) 4-Aminobutanoate <=> Succinate semialdehyde. 4-Aminobutanoate + 2-Oxoglutarate <=> Succinate semialdehyde + L-Glutamate (R01648, EC 2.6.1.19). Catalysed by 4-aminobutyrate aminotransferase: puuE (TOL5_14210).
(3) Succinate semialdehyde => Succinate. Succinate semialdehyde + NAD+ + H2O <=> Succinate + NADH + H+ (R00713, EC 1.2.1.16). Catalysed by succinate-semialdehyde dehydrogenase / glutarate-semialdehyde dehydrogenase: gabD_3 (TOL5_09710), gabD_4 (TOL5_10120), gabD_5 (TOL5_13960), gabD_6 (TOL5_14220), gabD_8 (TOL5_41610). Alternatively: Succinate semialdehyde + NADP+ + H2O <=> Succinate + NADPH + H+ (R00714, EC 1.2.1.16, 1.2.1.79). Catalysed by succinate-semialdehyde dehydrogenase / glutarate-semialdehyde dehydrogenase: gabD_3, gabD_4, gabD_5, gabD_6, gabD_8.

[Further reactions]
Acetyl-CoA <=> Acetoacetyl-CoA. 2 Acetyl-CoA <=> CoA + Acetoacetyl-CoA (R00238, EC 2.3.1.9). Catalysed by acetyl-CoA C-acetyltransferase: paaJ_1 (TOL5_06120), atoB_1 (TOL5_08080), atoB_2 (TOL5_15750), fadI (TOL5_17530).
Acetoacetate <=> (R)-3-Hydroxybutanoate. (R)-3-Hydroxybutanoate + NAD+ <=> Acetoacetate + NADH + H+ (R01361, EC 1.1.1.30). Catalysed by 3-hydroxybutyrate dehydrogenase: bdhA (TOL5_31440).
Acetoacetate <=> Acetoacetyl-CoA. Succinyl-CoA + Acetoacetate <=> Succinate + Acetoacetyl-CoA (R00410, EC 2.8.3.5). Catalysed by 3-oxoacid CoA-transferase subunit A: atoD_2 (TOL5_11130), atoD_4 (TOL5_31470); 3-oxoacid CoA-transferase subunit B: atoA_2 (TOL5_11120), atoA_4 (TOL5_31480).
Succinate <=> Fumarate. Quinone + Succinate <=> Hydroquinone + Fumarate (R02164, EC 1.3.5.1). Catalysed by succinate dehydrogenase flavoprotein subunit: sdhA (TOL5_11460); succinate dehydrogenase iron-sulfur subunit: sdhB (TOL5_11470); succinate dehydrogenase cytochrome b subunit: sdhC (TOL5_11440); succinate dehydrogenase membrane anchor subunit: sdhD (TOL5_11450).
(R)-Malate <=> Pyruvate. (R)-Malate + NAD+ <=> Pyruvate + CO2 + NADH + H+ (R00215, EC 1.1.1.83). Catalysed by tartrate dehydrogenase/decarboxylase / D-malate dehydrogenase: dmlA (TOL5_10080).
Pyruvate => (S)-2-Acetolactate. (S)-2-Acetolactate + CO2 <=> 2 Pyruvate (R00226, EC 2.2.1.6). Catalysed by acetolactate synthase I/II/III large subunit: ilvB (TOL5_26350), ilvI (TOL5_36760); acetolactate synthase I/III small subunit: ilvH (TOL5_36750).
(R)-Acetoin <=> (R,R)-Butane-2,3-diol. (R,R)-Butane-2,3-diol + NAD+ <=> (R)-Acetoin + NADH + H+ (R02946, EC 1.1.1.4). Catalysed by (R,R)-butanediol dehydrogenase / meso-butanediol dehydrogenase / diacetyl reductase: TOL5_10030; meso-butanediol dehydrogenase / (S,S)-butanediol dehydrogenase / diacetyl reductase: TOL5_10020.
Diacetyl => (R)-Acetoin. (R)-Acetoin + NAD+ <=> Diacetyl + NADH + H+ (R02855, EC 1.1.1.303). Catalysed by (R,R)-butanediol dehydrogenase / meso-butanediol dehydrogenase / diacetyl reductase: TOL5_10030; meso-butanediol dehydrogenase / (S,S)-butanediol dehydrogenase / diacetyl reductase: TOL5_10020.
Diacetyl => (S)-Acetoin. Diacetyl + NADH + H+ <=> (S)-Acetoin + NAD+ (R09078, EC 1.1.1.304). Catalysed by meso-butanediol dehydrogenase / (S,S)-butanediol dehydrogenase / diacetyl reductase: TOL5_10020.
(S)-Acetoin <=> (S,S)-Butane-2,3-diol. (S,S)-Butane-2,3-diol + NAD+ <=> (S)-Acetoin + NADH + H+ (R03707, EC 1.1.1.76). Catalysed by meso-butanediol dehydrogenase / (S,S)-butanediol dehydrogenase / diacetyl reductase: TOL5_10020.
Butanal => Butanoyl-CoA. Butanal + CoA + NAD+ <=> Butanoyl-CoA + NADH + H+ (R01172, EC 1.2.1.10). Catalysed by acetaldehyde dehydrogenase: todI (TOL5_39990).
Butanoyl-CoA => Crotonoyl-CoA. Butanoyl-CoA + FAD <=> FADH2 + Crotonoyl-CoA (R01175, EC 1.3.8.1). Catalysed by butyryl-CoA dehydrogenase: mmgC_1 (TOL5_20610).
Crotonoyl-CoA <=> (S)-3-Hydroxybutanoyl-CoA. (S)-3-Hydroxybutanoyl-CoA <=> Crotonoyl-CoA + H2O (R03026, EC 4.2.1.17). Catalysed by enoyl-CoA hydratase: paaF_2 (TOL5_09210), paaF_3 (TOL5_20620); 3-hydroxyacyl-CoA dehydrogenase / enoyl-CoA hydratase / 3-hydroxybutyryl-CoA epimerase: fadJ (TOL5_06130); 3-hydroxyacyl-CoA dehydrogenase / enoyl-CoA hydratase / 3-hydroxybutyryl-CoA epimerase / enoyl-CoA isomerase: fadB (TOL5_02860).
(S)-3-Hydroxybutanoyl-CoA <=> Acetoacetyl-CoA. (S)-3-Hydroxybutanoyl-CoA + NAD+ <=> Acetoacetyl-CoA + NADH + H+ (R01975, EC 1.1.1.35). Catalysed by 3-hydroxyacyl-CoA dehydrogenase / enoyl-CoA hydratase / 3-hydroxybutyryl-CoA epimerase: fadJ; 3-hydroxyacyl-CoA dehydrogenase / enoyl-CoA hydratase / 3-hydroxybutyryl-CoA epimerase / enoyl-CoA isomerase: fadB.
(S)-3-Hydroxybutanoyl-CoA <=> Acetoacetyl-CoA. (S)-3-Hydroxybutanoyl-CoA + NADP+ <=> Acetoacetyl-CoA + NADPH + H+ (R01976, EC 1.1.1.157). Catalysed by 3-hydroxybutyryl-CoA dehydrogenase: paaH (TOL5_09230), TOL5_26740.
(S)-3-Hydroxybutanoyl-CoA <=> (R)-3-Hydroxybutanoyl-CoA (R03276, EC 5.1.2.3). Catalysed by 3-hydroxyacyl-CoA dehydrogenase / enoyl-CoA hydratase / 3-hydroxybutyryl-CoA epimerase: fadJ; 3-hydroxyacyl-CoA dehydrogenase / enoyl-CoA hydratase / 3-hydroxybutyryl-CoA epimerase / enoyl-CoA isomerase: fadB.
Succinyl-CoA <=> Succinate. Succinyl-CoA + Acetate <=> Acetyl-CoA + Succinate (R10343, EC 2.8.3.18). Catalysed by succinyl-CoA:acetate CoA-transferase: scpC_1 (TOL5_15760), scpC_2 (TOL5_39370).
meso-2,3-Butanediol <=> (S)-Acetoin. meso-2,3-Butanediol + NAD+ <=> (S)-Acetoin + NADH + H+ (R10504, EC 1.1.1.-). Catalysed by (R,R)-butanediol dehydrogenase / meso-butanediol dehydrogenase / diacetyl reductase: TOL5_10030.
meso-2,3-Butanediol <=> (R)-Acetoin. meso-2,3-Butanediol + NAD+ <=> (R)-Acetoin + NADH + H+ (R10505, EC 1.1.1.-). Catalysed by meso-butanediol dehydrogenase / (S,S)-butanediol dehydrogenase / diacetyl reductase: TOL5_10020.

The pathway described above: Butanoate metabolism - Acinetobacter sp. Tol 5
KEGG pathway aciz00650
Class: Metabolism > Carbohydrate metabolism
